Inositol phosphate metabolism in Staphylococcus aureus
Subsystem of 72759.16 (emmamglass/PATHGENN), a genome-scale metabolic model of Staphylococcus aureus. It holds 3 reactions and 4 genes.
The model file names no subsystems; reactions are grouped by the subsystem or pathway that their identifiers have in BiGG, VMH, KEGG or MetaCyc, so a group may be only a fragment of its pathway.
Gene identifiers with a prefix, such as sav:SAV2311, appear to be sequence matches in KEGG and can belong to other species.

1. 1D-myo-Inositol 1-phosphate phosphohydrolase (rxn30897_c), EC 3.1.3.25
   Inositol 1-phosphate + H2O → L-Inositol + Phosphate  (cytosol)
   Genes: sav:SAV2311 or sau:SA0958

2. 1D-myo-Inositol 4-phosphate phosphohydrolase (rxn28169_c), EC 3.1.3.25
   Inositol 4-phosphate + H2O → Phosphate + L-Inositol  (cytosol)
   Genes: sav:SAV2311 or sau:SA0958

3. D-Chiro-Inositol:Nad+ Oxidoreductase (rxn16798_c), EC 1.1.1.18, 1.1.1.369
   (+)-chiro-inositol + NAD ⇌ (2R,3R,4S,5S,6R)-2,3,4,5,6-pentahydroxycyclohexanone + NADH + H+  (cytosol)
   Genes: pswu:SY83_02090 or muh:HYN43_022425